Nitrogen cycle - Neisseria shayeganii
KEGG pathway nsg01310
Organism: Neisseria shayeganii (Prokaryotes > Bacteria > Betaproteobacteria > Neisseria)
Derived from the reference map by orthology, which does not show that the pathway is active here.
Class: Pathway map

[Dissimilatory nitrate reduction, nitrate => ammonia (module M00530, partly present)]
1) Nitrate => Nitrite. Nitrite + Acceptor + H2O <=> Nitrate + Reduced acceptor (R00798, EC 1.7.99.-). Catalysed by nitrate reductase / nitrite oxidoreductase, alpha subunit: H3L94_05840; nitrate reductase / nitrite oxidoreductase, beta subunit: narH (H3L94_05085); nitrate reductase gamma subunit: narI (H3L94_05075). Alternatively: Nitrate + Hydroquinone <=> Nitrite + Quinone + H2O (R09497, EC 1.7.5.1). Catalysed by nitrate reductase / nitrite oxidoreductase, alpha subunit: H3L94_05840; nitrate reductase / nitrite oxidoreductase, beta subunit: narH; nitrate reductase gamma subunit: narI.
2) Nitrite => Ammonia. Reaction R00787 or R05712. No gene is listed for this step.
